One subsystem of AGORA2 Klebsiella pneumoniae VAKPC254, a genome-scale metabolic model of Klebsiella pneumoniae VAKPC254, version 2.01: 26 reactions and 35 genes.
Reactions are grouped by the subsystem they have in other AGORA2 strains.

- cellobiose + H2O → 2 D-glucose in the cytoplasm. 1,4-beta-D-Glucan glucohydrolase (EC 3.2.1.21), encoded by HK37_RS08425 or WP_002912825.1 or WP_004151964.1 or HK37_RS07565 or HK37_RS17875 or HK37_RS06520.
- H2O + alpha-Methyl-D-glucoside ⇌ D-glucose + methanol in the cytoplasm. beta-glucosidase (methyl-alpha-D-glucoside) (EC 3.2.1.21), encoded by WP_002912825.1 or WP_004151964.1 or HK37_RS17875 or HK37_RS07565 or HK37_RS08425.
- H2O + beta-Methylglucoside ⇌ D-glucose + methanol in the cytoplasm. beta-glucosidase (EC 3.2.1.21), encoded by HK37_RS08425 or WP_004151964.1 or WP_002912825.1 or HK37_RS17875 or HK37_RS07565.
- 2 Sucrose ⇌ 1F-beta-D-Fructosylsucrose + D-glucose in the cytoplasm. Sucrose:sucrose 1F-beta-D-fructosyltransferase, encoded by WP_002898217.1 or HK37_RS23495.
- ATP + cellobiose → 6-Phospho-beta-D-glucosyl-(1,4)-D-glucose + ADP + H+ in the cytoplasm. beta-glucoside kinase, cellobiose kinase, encoded by WP_004150819.1 or HK37_RS18855.
- H2O + Sucrose 6-phosphate → D-Fructose + D-Glucose 6-phosphate in the cytoplasm. beta-fructofuranosidase (EC 3.2.1.26), no gene assigned.
- D-Glucose 6-phosphate + UDPglucose → H+ + alpha,alpha-Trehalose 6-phosphate + UDP in the cytoplasm. alpha,alpha-trehalose-phosphate synthase (UDP-forming) (EC 2.4.1.15), encoded by HK37_RS21890.
- H2O + alpha,alpha-Trehalose 6-phosphate → D-Glucose 6-phosphate + D-glucose in the cytoplasm. trehalose-6-phosphate hydrolase (EC 3.2.1.93), encoded by HK37_RS24925.
- H2O + alpha,alpha-Trehalose 6-phosphate → phosphate + Trehalose in the cytoplasm. trehalose-phosphatase (EC 3.1.3.12), encoded by HK37_RS21895.
- Trehalose ⇌ Maltose in the cytoplasm. maltose trehalose isomerase (EC 5.4.99.16), encoded by HK37_RS19970.
- Maltose + maltotriose → D-glucose + Maltotetraose in the cytoplasm. Amylomaltase (maltotriose) (EC 2.4.1.25), encoded by HK37_RS24325.
- Maltose + Maltotetraose → D-glucose + maltopentaose in the cytoplasm. Amylomaltase (maltotetraose) (EC 2.4.1.25), encoded by HK37_RS24325.
- Maltose + maltopentaose → D-glucose + Maltohexaose in the cytoplasm. Amylomaltase (maltopentaose) (EC 2.4.1.25), encoded by HK37_RS24325.
- Maltose + Maltohexaose → D-glucose + maltoheptaose in the cytoplasm. Amylomaltase (maltohexaose) (EC 2.4.1.25), encoded by HK37_RS24325.
- maltoheptaose + phosphate ⇌ D-Glucose 1-phosphate + Maltohexaose in the cytoplasm. Maltodextrin phosphorylase (maltoheptaose) (EC 2.4.1.1), encoded by HK37_RS24320 or WP_004151407.1.
- 3-Phospho-D-glyceroyl phosphate + D-Glucose 1-phosphate → 3-Phospho-D-glycerate + Alpha-D-Glucose 1,6-bisphosphate in the cytoplasm. 3 phospho D glyceroyl phosphate alpha D glucose 1 phosphate 6 phosphotransferase, encoded by HK37_RS24480 or HK37_RS24630.
- 2 D-Glucose 1-phosphate + H+ → Alpha-D-Glucose 1,6-bisphosphate + D-glucose in the cytoplasm. D Glucose 1 phosphate D glucose 1 phosphate 6 phosphotransferase irreversible, encoded by WP_002921921.1.
- maltopentaose + phosphate ⇌ D-Glucose 1-phosphate + Maltotetraose in the cytoplasm. Maltodextrin phosphorylase (maltopentaose) (EC 2.4.1.1), encoded by HK37_RS24320 or WP_004151407.1.
- Maltohexaose + phosphate ⇌ D-Glucose 1-phosphate + maltopentaose in the cytoplasm. Maltodextrin phosphorylase (maltohexaose) (EC 2.4.1.1), encoded by HK37_RS24320 or WP_004151407.1.
- H2O + Maltose → 2 D-glucose in the cytoplasm. Alpha-Glucosidase (EC 3.2.1.20), encoded by HK37_RS11515 or WP_002895882.1 or HK37_RS02640 or WP_002890351.1.
- Acetyl-CoA + Maltose ⇌ Acetyl-maltose + CoA in the cytoplasm. maltose O-acetyltransferase (EC 2.3.1.79), encoded by WP_002892030.1 or HK37_RS03140.
- H2O + Trehalose → 2 D-glucose in the cytoplasm. Alpha, Alpha-Trehalase (EC 3.2.1.28), encoded by HK37_RS21430 or HK37_RS03815.
- ADP alpha-D-glucoside(2-) → ADP + Glycogen + H+ in the cytoplasm. glycogen synthase (ADPGlc) (EC 2.4.1.21), encoded by HK37_RS24280.
- Glycogen + phosphate → D-Glucose 1-phosphate in the cytoplasm. glycogen phosphorylase, encoded by HK37_RS24320 or WP_004151407.1 or WP_002920561.1 or HK37_RS24285.
- H2O + Maltose 6-phosphate → D-Glucose 6-phosphate + D-glucose in the cytoplasm. maltose-6-phosphate hydrolase (EC 3.2.1.122), encoded by HK37_RS05675 or HK37_RS08830 or HK37_RS10685.
- H2O + UDPglucose → D-Glucose 1-phosphate + 2 H+ + UMP in the cytoplasm. UDPglucose Pyrophosphohydrolase (EC 3.6.1.45, 3.6.1.8, 3.6.1.9), encoded by HK37_RS03255.

Genes: HK37_RS24325, HK37_RS08425, WP_002912825.1, WP_004151964.1, HK37_RS07565, HK37_RS17875, HK37_RS06520, WP_004150819.1, HK37_RS18855, HK37_RS24480, HK37_RS24630, WP_002921921.1, HK37_RS24320, WP_004151407.1, WP_002920561.1, HK37_RS24285, HK37_RS24280, HK37_RS11515, WP_002895882.1, HK37_RS02640, WP_002890351.1, HK37_RS05675, HK37_RS08830, HK37_RS10685, WP_002892030.1, HK37_RS03140, HK37_RS19970, WP_002898217.1, HK37_RS23495, HK37_RS24925, HK37_RS21895, HK37_RS21890, HK37_RS21430, HK37_RS03815, HK37_RS03255

Subsystem: Starch and sucrose metabolism